Organism: Escherichia coli
Category: Metabolic

## Summary
Phospholipids are membrane components in E. coli. The major phospholipids of E. coli are phosphatidylethanolamine, phosphatidylglycerol and cardiolipin. All phospholipids contain sn-glycerol-3-phosphate esterified with fatty acids at the sn-1 and sn-2 positions. The reaction starts from a glycerone phosphate (dihydroxyacetone phosphate) produced in glycolysis. The glycerone phosphate is transformed to a sn-glycerol 3-phosphate (glycerol 3 phosphate) by NADPH driven glycerol-3-phosphate dehydrogenase. Sn-glycerol 3-phosphate is transformed to a 1-acyl-sn-glycerol 3-phosphate(1-oleyl-2-lyso-phosphatidate , 1-palmitoylglycerol 3-phosphate , 1-stearoyl-sn-glycerol 3-phosphate). This can be achieve by a sn-glycerol-3-phosphate 1-0-acyltransferase that interacts either with a long-chain acyl-CoA or with an acyl-[acp]. The 1-acyl-sn-glycerol 3-phosphate is transformed into a 1,2-diacyl-sn-glycerol 3-phosphate through a 1-acylglycerol-3-phosphate O-acyltransferase. This compound is then converted into a CPD-diacylglycerol through a CTP (phosphatidate cytididyltransferase. CPD-diacylglycerol can be transformed either to a L-1-phosphatidylserine or a L-1-phosphatidylglycerol-phosphate through a phosphatidylserine synthase or a phosphatidylglycerophosphate synthase respectively. The L-1-phosphatidylserine transforms into L-1-phosphatidylethanolamine through a phosphatidylserine decarboxylase, o the other hand L-1-phosphatidylglycerol-phosphate gets transformed into a L-1-phosphatidyl-glycerol through a phosphatidylglycerophosphatase. These 2 products combines produce a cardiolipin and a ethanolamine. The L-1 phosphatidyl-glycerol can also interact with cardiolipin synthase resulting in a glycerol and a cardiolipin.

## References
PMID 26443744

Pathway: Phospholipid Biosynthesis CL(14:1(9Z)/16:0/18:0/18:1(9Z)) (PW760306)